Reactions with no subsystem in Mycobacterium tuberculosis H37Rv
Subsystem of EMBL GEMs Mycobacterium tuberculosis H37Rv, a genome-scale metabolic model of Mycobacterium tuberculosis H37Rv. It holds 16 reactions and 11 genes.

1. Arsenate reductase (thioredoxin), EC 1.20.4.4
   Arsenate + Reduced thioredoxin => Arsenite + H2O + Oxidized thioredoxin  (cytosol)

2. 4 carboxymuconolactone decarboxylase, EC 4.1.1.44
   4-Carboxymuconolactone => CO2 + H+ + 5-Oxo-4,5-dihydrofuran-2-acetate  (cytosol)
   Genes: Rv0771 [NP_215285_1]

3. 3 hydroxyacyl CoA dehydratase  3 hydroxydodecanoyl CoA
   (S)-3-Hydroxydodecanoyl-CoA <=> H2O + Trans Dodec 2 enoyl CoA  (cytosol)
   Genes: echA17 [NP_217555_1] or echA19 [NP_218033_1]

4. 3 hydroxyacyl CoA dehydrogenase  acetoacetyl CoA
   Acetoacetyl-CoA + H+ + NADH <=> NAD+ + S 3 Hydroxybutyryl CoA  (cytosol)
   Genes: fadB3 [YP_177829_1]

5. 3 hydroxyacyl CoA dehydratase  3 hydroxybutanoyl CoA
   S 3 Hydroxybutyryl CoA <=> Crotonoyl-CoA + H2O  (cytosol)
   Genes: echA17 [NP_217555_1] or echA19 [NP_218033_1]

6. Acetohydroxy acid isomeroreductase, EC 1.1.1.86
   (S)-2-Acetolactate + H+ + NADPH => (R)-2,3-Dihydroxy-3-methylbutanoate + NADP+  (cytosol)
   Genes: ilvC [NP_217517_3]

7. 3-ketoacyl-CoA thiolase, EC 2.3.1.9
   3-Oxohexanoyl-CoA + CoA => Acetyl-CoA + Butanoyl-CoA  (cytosol)
   Genes: fadA2 [NP_214757_1] or fadA3 [NP_215590_1] or fadA6 [NP_218073_1]

8. 3-ketoacyl-CoA thiolase, EC 2.3.1.9
   3-Oxooctanoyl-CoA + CoA => Acetyl-CoA + Hexanoyl-CoA (n-C6:0CoA)  (cytosol)
   Genes: fadA2 [NP_214757_1] or fadA3 [NP_215590_1] or fadA6 [NP_218073_1]

9. 3-ketoacyl-CoA thiolase, EC 2.3.1.9
   3-Oxodecanoyl-CoA + CoA => Acetyl-CoA + Octanoyl-CoA (n-C8:0CoA)  (cytosol)
   Genes: fadA2 [NP_214757_1] or fadA3 [NP_215590_1] or fadA6 [NP_218073_1]

10. 3-ketoacyl-CoA thiolase, EC 2.3.1.9
   3-Oxododecanoyl-CoA + CoA => Acetyl-CoA + Decanoyl-CoA (n-C10:0CoA)  (cytosol)
   Genes: fadA2 [NP_214757_1] or fadA3 [NP_215590_1] or fadA6 [NP_218073_1]

11. 3-ketoacyl-CoA thiolase, EC 2.3.1.9
   3-Oxotetradecanoyl-CoA + CoA => Acetyl-CoA + Dodecanoyl-CoA (n-C12:0CoA)  (cytosol)
   Genes: fadA2 [NP_214757_1] or fadA3 [NP_215590_1] or fadA6 [NP_218073_1]

12. 3-ketoacyl-CoA thiolase, EC 2.3.1.9
   3-Oxohexadecanoyl-CoA + CoA => Acetyl-CoA + Tetradecanoyl-CoA (n-C14:0CoA)  (cytosol)
   Genes: fadA2 [NP_214757_1] or fadA3 [NP_215590_1] or fadA6 [NP_218073_1]

13. Nicotinate phosphoribosyltransferase
   Nicotinate D-ribonucleotide + Diphosphate <=> H+ + Nicotinate + 5-Phospho-alpha-D-ribose 1-diphosphate  (cytosol)
   Genes: pncB1 [NP_215846_2]

14. Phosphoglycerate mutase, EC 5.4.2.12
   3-Phospho-D-glycerate <=> D-Glycerate 2-phosphate  (cytosol)
   Genes: gpgP [NP_216935_1]

15. PPGKr, EC 3.1.3.9
   D-Glucose 6-phosphate + H2O => D-Glucose + Phosphate  (cytosol)
   Genes: ppgK [NP_217218_1]

16. Biomass reaction
   0.000215957 10-Formyltetrahydrofolate + 0.497466 L-Alanine + 0.000215957 S-Adenosyl-L-methionine + 0.286451 L-Arginine + 0.233442 L-Asparagine + 0.233442 L-Aspartate + 52.4155 ATP + 0.00504062 Calcium + 0.00504062 Chloride + 0.000557809 CoA + 9.68419e-05 Co2+ + 0.129292 CTP + 0.000686609 Cu2+ + 0.0886878 L-Cysteine + 0.0253397 DATP + 0.0261638 DCTP + 0.0261638 DGTP + 0.0253397 DTTP + 0.000215957 FAD + 0.00650293 Fe2+ + 0.00756142 Fe3+ + 0.254849 L-Glutamine + 0.254849 L-Glutamate + 0.59329 Glycine + 0.208303 GTP + 47.0666 H2O + 0.0917461 L-Histidine + 0.281354 L-Isoleucine + 0.189029 Potassium + 0.436303 L-Leucine + 0.332324 L-Lysine + 0.148832 L-Methionine + 0.00840103 Magnesium + 0.000215957 5,10-Methylenetetrahydrofolate + 0.000669178 Mn2+ + 9.68419e-05 Menaquinol 8 + 0.00177318 NAD+ + 0.000432883 NADP+ + 0.179414 L-Phenylalanine + 0.214074 L-Proline + 0.000215957 Pyridoxal 5'-phosphate + 0.000215957 Riboflavin + 0.208977 L-Serine + 0.004201 Sulfate + 0.000215957 5,6,7,8-Tetrahydrofolate + 0.000215957 Thiamine diphosphate + 0.245675 L-Threonine + 0.0550478 L-Tryptophan + 0.133541 L-Tyrosine + 0.0968419 Undecaprenyl-diphospho-N-acetylmuramoyl-(N-acetylglucosamine)-L-ala-D-glu-meso-2,6-diaminopimeloyl-D-ala-D-ala + 0.139553 UTP + 0.409798 L-Valine + 0.000330231 Zinc => 52.2462 ADP + 52.2462 H+ + 52.242 Phosphate + 0.749462 Diphosphate  (cytosol)

Genes: Rv0771, echA17, echA19, fadB3, ilvC, fadA2, fadA3, fadA6, pncB1, gpgP, ppgK